FNED7-bin-6 (celawson87/reverseEcology): Inositol phosphate metabolism
Organism: an organism or community that the file does not name
3 reactions and 3 genes.
The model file names no subsystems; reactions are grouped by the subsystem or pathway that their identifiers have in BiGG, VMH, KEGG or MetaCyc, so a group may be only a fragment of its pathway.

- H2O + Inositol 1-phosphate → Phosphate + L-Inositol in the cytosol. 1D myo Inositol 1 phosphate phosphohydrolase (EC 3.1.3.25), encoded by FNED7-bin-6_CDS_1784.
- H2O + Phytate ⇌ Phosphate + H+ + Inositol 1,2,3,5,6-pentakisphosphate in the cytosol. myo inositol hexakisphosphate 4 phosphohydrolase (EC 3.1.3.26, 3.1.3.62), encoded by FNED7-bin-6_CDS_2098 or FNED7-bin-6_CDS_2484.
- H2O + Inositol 4-phosphate → Phosphate + L-Inositol in the cytosol. 1D myo Inositol 4 phosphate phosphohydrolase (EC 3.1.3.25), encoded by FNED7-bin-6_CDS_1784.

Genes: FNED7-bin-6_CDS_1784, FNED7-bin-6_CDS_2098, FNED7-bin-6_CDS_2484